modelKMX_HSA (edkerk/pcSecYeastSpecies): Reactions with no subsystem (part 39 of 112)
Organism: an organism or community that the file does not name
17131 reactions and 738 genes.

- KLMA 80130 peptide → KLMA 80130 folding in the mitochondrion. KLMA_80130 folding into m, no gene assigned.
- KLMA 80130 folding → KLMA 80130 misfolding in the mitochondrion. KLMA_80130 Misfolding, no gene assigned.
- KLMA 80130 misfolding → KLMA 80130 subunit in the mitochondrion. KLMA_80130 Misfolding, no gene assigned.
- KLMA 80139 peptide → KLMA 80139 folding in the mitochondrion. KLMA_80139 folding into m, no gene assigned.
- KLMA 80139 folding → KLMA 80139 misfolding in the mitochondrion. KLMA_80139 Misfolding, no gene assigned.
- KLMA 80139 misfolding → KLMA 80139 subunit in the mitochondrion. KLMA_80139 Misfolding, no gene assigned.
- KLMA_80151_M9_misf → KLMA_80151_M9_misf_G1 in the endoplasmic reticulum. KLMA 80151 M9 ERAD2B, no gene assigned.
- KLMA_80151_M9_misf_G3 → KLMA_80151_M9_misf_G4 in the endoplasmic reticulum. KLMA 80151 M9 GPImisfoldII, no gene assigned.
- KLMA_80151_M9_misf_G4 → KLMA_80151_M9_misf_G5 in the endoplasmic reticulum. KLMA_80151_M9_Survaliancecplx formation of misfoled protein_Yos9p_Hrd3p_Hrd1p_Usa1p_Der1p, no gene assigned.
- KLMA 80151 misfolding → KLMA 80151 subunit in the cytoplasm. KLMA_80151_degradation_misfolding_c, no gene assigned.
- 705 ATP + 705 H2O + KLMA 80151 subunit → 705 H+ + 705 ADP + 705 phosphate + 26 L-glycine + 48 L-serine + 28 L-glutamate + 9 L-glutamine + 31 L-aspartate + 29 L-alanine + 34 L-asparagine + 27 L-arginine + 26 L-threonine + 7 L-cysteine + 12 L-tryptophan + 9 L-methionine + 49 L-leucine + 28 L-valine + 47 L-isoleucine + 47 L-lysine + 22 L-proline + 8 L-histidine + 33 L-phenylalanine + 24 L-tyrosine in the cytoplasm. r_KLMA_80151_subunit_degradation, no gene assigned.
- KLMA_80151_M9_misf → KLMA_80151_M9_misf2 in the endoplasmic reticulum. KLMA 80151 M9 cycle accumulation, no gene assigned.
- 3 GDP-alpha-D-mannose[Golgi] + KLMA 80151 M8[Golgi] → 3 GDP[Golgi] + KLMA 80151 M8 GNG G1[Golgi] in the Golgi. KLMA 80151 M8 GLNG Golgi N linked glycosylation I sec Och1p complex, no gene assigned.
- 3 GDP-alpha-D-mannose[Golgi] + KLMA 80151 M8 GNG G1[Golgi] → 3 GDP[Golgi] + KLMA 80151 M8 GNG G2[Golgi] in the Golgi. KLMA 80151 M8 GLNG Golgi N linked glycosylation II sec MPOLI complex, no gene assigned.
- 23.4 GDP-alpha-D-mannose[Golgi] + KLMA 80151 M8 GNG G2[Golgi] → 23.4 GDP[Golgi] + KLMA 80151 M8 GNG G3[Golgi] in the Golgi. KLMA 80151 M8 GLNG Golgi N linked glycosylation III sec MPoLII complex, no gene assigned.
- 3 GDP-alpha-D-mannose[Golgi] + KLMA 80151 M8 GNG G3[Golgi] → 3 GDP[Golgi] + KLMA 80151 M8 GNG G4[Golgi] in the Golgi. KLMA 80151 M8 GLNG Golgi N linked glycosylation II sec Mnn1p Mnn2p Mnn5p complex, no gene assigned.
- KLMA 80151 M8 GNG G4[Golgi] → KLMA 80151 M8 GNG G4 mature[Golgi] in the Golgi. KLMA_80151_M8_GNG_G4 Mature, no gene assigned.
- KLMA 80159 peptide → KLMA 80159 folding in the mitochondrion. KLMA_80159 folding into m, no gene assigned.
- KLMA 80159 folding → KLMA 80159 misfolding in the mitochondrion. KLMA_80159 Misfolding, no gene assigned.
- KLMA 80159 misfolding → KLMA 80159 subunit in the mitochondrion. KLMA_80159 Misfolding, no gene assigned.
- KLMA_80174_misf → KLMA_80174_misf_G1 in the endoplasmic reticulum. KLMA_80174_ERAD2B, no gene assigned.
- KLMA_80174_misf_G1 → KLMA_80174_misf_G2 in the endoplasmic reticulum. KLMA_80174_ER no real function3, no gene assigned.
- KLMA_80174_misf_G2 → KLMA_80174_misf_G3 in the endoplasmic reticulum. KLMA_80174_ER no real function4, no gene assigned.
- KLMA_80174_misf_G3 → KLMA_80174_misf_G4 in the endoplasmic reticulum. KLMA 80174 GPImisfoldII, no gene assigned.
- KLMA_80174_misf_G4 → KLMA_80174_misf_G5 in the endoplasmic reticulum. KLMA_80174_Survaliancecplx formation of misfoled protein_Yos9p_Hrd3p_Hrd1p_Usa1p_Der1p, no gene assigned.
- KLMA 80174 misf G6 → KLMA 80174 misfolding in the cytoplasm. KLMA 80174 ERAD sec Dsk2p Rad23p Uba1p complex, no gene assigned.
- KLMA 80174 misfolding → KLMA 80174 subunit in the cytoplasm. KLMA_80174_degradation_misfolding_c, no gene assigned.
- 712 ATP + 712 H2O + KLMA 80174 subunit → 712 H+ + 712 ADP + 712 phosphate + 45 L-glycine + 48 L-serine + 20 L-glutamate + 15 L-glutamine + 22 L-aspartate + 44 L-alanine + 17 L-asparagine + 21 L-arginine + 31 L-threonine + 12 L-cysteine + 8 L-tryptophan + 20 L-methionine + 55 L-leucine + 39 L-valine + 44 L-isoleucine + 30 L-lysine + 19 L-proline + L-histidine + 34 L-phenylalanine + 24 L-tyrosine in the cytoplasm. r_KLMA_80174_subunit_degradation, no gene assigned.
- KLMA_80174_misf → KLMA_80174_misf2 in the endoplasmic reticulum. KLMA_80174_cycle_accumulation, no gene assigned.
- KLMA_80174[Golgi] → KLMA 80174 mature[Golgi] in the Golgi. KLMA_80174 Mature, no gene assigned.
- KLMA_80179_misf → KLMA_80179_misf_G1 in the endoplasmic reticulum. KLMA_80179_ERAD2B, no gene assigned.
- KLMA_80179_misf_G1 → KLMA_80179_misf_G2 in the endoplasmic reticulum. KLMA_80179_ER no real function3, no gene assigned.
- KLMA_80179_misf_G2 → KLMA_80179_misf_G3 in the endoplasmic reticulum. KLMA_80179_ER no real function4, no gene assigned.
- KLMA_80179_misf_G3 → KLMA_80179_misf_G4 in the endoplasmic reticulum. KLMA 80179 GPImisfoldII, no gene assigned.
- KLMA_80179_misf_G4 → KLMA_80179_misf_G5 in the endoplasmic reticulum. KLMA_80179_Survaliancecplx formation of misfoled protein_Yos9p_Hrd3p_Hrd1p_Usa1p_Der1p, no gene assigned.
- KLMA 80179 misf G6 → KLMA 80179 misfolding in the cytoplasm. KLMA 80179 ERAD sec Dsk2p Rad23p Uba1p complex, no gene assigned.
- KLMA 80179 misfolding → KLMA 80179 subunit in the cytoplasm. KLMA_80179_degradation_misfolding_c, no gene assigned.
- 666 ATP + 666 H2O + KLMA 80179 subunit → 666 H+ + 666 ADP + 666 phosphate + 44 L-glycine + 55 L-serine + 21 L-glutamate + 7 L-glutamine + 19 L-aspartate + 25 L-alanine + 18 L-asparagine + 14 L-arginine + 33 L-threonine + 15 L-cysteine + 6 L-tryptophan + 14 L-methionine + 54 L-leucine + 38 L-valine + 42 L-isoleucine + 28 L-lysine + 16 L-proline + 4 L-histidine + 39 L-phenylalanine + 22 L-tyrosine in the cytoplasm. r_KLMA_80179_subunit_degradation, no gene assigned.
- KLMA_80179_misf → KLMA_80179_misf2 in the endoplasmic reticulum. KLMA_80179_cycle_accumulation, no gene assigned.
- KLMA_80179[Golgi] → KLMA 80179 mature[Golgi] in the Golgi. KLMA_80179 Mature, no gene assigned.
- KLMA_80185_misf → KLMA_80185_misf_G1 in the endoplasmic reticulum. KLMA_80185_ERAD2B, no gene assigned.
- KLMA_80185_misf_G1 → KLMA_80185_misf_G2 in the endoplasmic reticulum. KLMA_80185_ER no real function3, no gene assigned.
- KLMA_80185_misf_G2 → KLMA_80185_misf_G3 in the endoplasmic reticulum. KLMA_80185_ER no real function4, no gene assigned.
- KLMA_80185_misf_G3 → KLMA_80185_misf_G4 in the endoplasmic reticulum. KLMA 80185 GPImisfoldII, no gene assigned.
- KLMA_80185_misf_G4 → KLMA_80185_misf_G5 in the endoplasmic reticulum. KLMA_80185_Survaliancecplx formation of misfoled protein_Yos9p_Hrd3p_Hrd1p_Usa1p_Der1p, no gene assigned.
- KLMA 80185 misf G6 → KLMA 80185 misfolding in the cytoplasm. KLMA 80185 ERAD sec Dsk2p Rad23p Uba1p complex, no gene assigned.
- KLMA 80185 misfolding → KLMA 80185 subunit in the cytoplasm. KLMA_80185_degradation_misfolding_c, no gene assigned.
- 378 ATP + 378 H2O + KLMA 80185 subunit → 378 H+ + 378 ADP + 378 phosphate + 23 L-glycine + 28 L-serine + 15 L-glutamate + 11 L-glutamine + 28 L-aspartate + 28 L-alanine + 17 L-asparagine + 4 L-arginine + 20 L-threonine + 4 L-cysteine + 10 L-tryptophan + 5 L-methionine + 19 L-leucine + 16 L-valine + 11 L-isoleucine + 17 L-lysine + 7 L-proline + 2 L-histidine + 16 L-phenylalanine + 11 L-tyrosine in the cytoplasm. r_KLMA_80185_subunit_degradation, no gene assigned.
- KLMA_80185_misf → KLMA_80185_misf2 in the endoplasmic reticulum. KLMA_80185_cycle_accumulation, no gene assigned.
- KLMA_80185[Golgi] → KLMA 80185 mature[Golgi] in the Golgi. KLMA_80185 Mature, no gene assigned.
- KLMA_80197_M9_misf → KLMA_80197_M9_misf_G1 in the endoplasmic reticulum. KLMA 80197 M9 ERAD2B, no gene assigned.
- KLMA_80197_M9_misf_G3 → KLMA_80197_M9_misf_G4 in the endoplasmic reticulum. KLMA 80197 M9 GPImisfoldII, no gene assigned.
- KLMA_80197_M9_misf_G4 → KLMA_80197_M9_misf_G5 in the endoplasmic reticulum. KLMA_80197_M9_Survaliancecplx formation of misfoled protein_Yos9p_Hrd3p_Hrd1p_Usa1p_Der1p, no gene assigned.
- KLMA 80197 misfolding → KLMA 80197 subunit in the cytoplasm. KLMA_80197_degradation_misfolding_c, no gene assigned.
- 2280 ATP + 2280 H2O + KLMA 80197 subunit → 2280 H+ + 2280 ADP + 2280 phosphate + 86 L-glycine + 148 L-serine + 88 L-glutamate + 67 L-glutamine + 73 L-aspartate + 81 L-alanine + 78 L-asparagine + 89 L-arginine + 103 L-threonine + 31 L-cysteine + 34 L-tryptophan + 34 L-methionine + 189 L-leucine + 85 L-valine + 156 L-isoleucine + 92 L-lysine + 73 L-proline + 35 L-histidine + 137 L-phenylalanine + 76 L-tyrosine in the cytoplasm. r_KLMA_80197_subunit_degradation, no gene assigned.
- KLMA_80197_M9_misf → KLMA_80197_M9_misf2 in the endoplasmic reticulum. KLMA 80197 M9 cycle accumulation, no gene assigned.
- 9 GDP-alpha-D-mannose[Golgi] + KLMA 80197 M8[Golgi] → 9 GDP[Golgi] + KLMA 80197 M8 GNG G1[Golgi] in the Golgi. KLMA 80197 M8 GLNG Golgi N linked glycosylation I sec Och1p complex, no gene assigned.
- 9 GDP-alpha-D-mannose[Golgi] + KLMA 80197 M8 GNG G1[Golgi] → 9 GDP[Golgi] + KLMA 80197 M8 GNG G2[Golgi] in the Golgi. KLMA 80197 M8 GLNG Golgi N linked glycosylation II sec MPOLI complex, no gene assigned.
- 70.2 GDP-alpha-D-mannose[Golgi] + KLMA 80197 M8 GNG G2[Golgi] → 70.2 GDP[Golgi] + KLMA 80197 M8 GNG G3[Golgi] in the Golgi. KLMA 80197 M8 GLNG Golgi N linked glycosylation III sec MPoLII complex, no gene assigned.
- 9 GDP-alpha-D-mannose[Golgi] + KLMA 80197 M8 GNG G3[Golgi] → 9 GDP[Golgi] + KLMA 80197 M8 GNG G4[Golgi] in the Golgi. KLMA 80197 M8 GLNG Golgi N linked glycosylation II sec Mnn1p Mnn2p Mnn5p complex, no gene assigned.
- KLMA 80197 M8 GNG G4[Golgi] → KLMA 80197 M8 GNG G4 mature[Golgi] in the Golgi. KLMA_80197_M8_GNG_G4 Mature, no gene assigned.
- KLMA_80204_misf → KLMA_80204_misf_G1 in the endoplasmic reticulum. KLMA_80204_ERAD2B, no gene assigned.
- KLMA_80204_misf_G1 → KLMA_80204_misf_G2 in the endoplasmic reticulum. KLMA_80204_ER no real function3, no gene assigned.
- KLMA_80204_misf_G2 → KLMA_80204_misf_G3 in the endoplasmic reticulum. KLMA_80204_ER no real function4, no gene assigned.
- KLMA_80204_misf_G3 → KLMA_80204_misf_G4 in the endoplasmic reticulum. KLMA 80204 GPImisfoldII, no gene assigned.
- KLMA_80204_misf_G4 → KLMA_80204_misf_G5 in the endoplasmic reticulum. KLMA 80204 sec Cue1p Ubc6p Ubc7p Hrd1p Hrd3p Der1p complex, no gene assigned.
- KLMA_80204_misf_G4 → KLMA_80204_misf_G5 in the endoplasmic reticulum. KLMA_80204_ERADM2_sec_Cue1p_Ubc6p_Ubc7p_Doa10p_complex, no gene assigned.
- KLMA 80204 misf G6 → KLMA 80204 misfolding in the cytoplasm. KLMA 80204 ERAD sec Dsk2p Rad23p Uba1p complex, no gene assigned.
- KLMA 80204 misfolding → KLMA 80204 subunit in the cytoplasm. KLMA_80204_degradation_misfolding_c, no gene assigned.
- 421 ATP + 421 H2O + KLMA 80204 subunit → 421 H+ + 421 ADP + 421 phosphate + 23 L-glycine + 31 L-serine + 13 L-glutamate + 10 L-glutamine + 9 L-aspartate + 20 L-alanine + 18 L-asparagine + 7 L-arginine + 18 L-threonine + 5 L-cysteine + 4 L-tryptophan + 6 L-methionine + 33 L-leucine + 30 L-valine + 21 L-isoleucine + 25 L-lysine + 10 L-proline + 3 L-histidine + 28 L-phenylalanine + 11 L-tyrosine in the cytoplasm. r_KLMA_80204_subunit_degradation, no gene assigned.
- KLMA_80204_misf → KLMA_80204_misf2 in the endoplasmic reticulum. KLMA_80204_cycle_accumulation, no gene assigned.
- KLMA_80204[Golgi] → KLMA 80204 mature[Golgi] in the Golgi. KLMA_80204 Mature, no gene assigned.
- KLMA_80208_misf → KLMA_80208_misf_G1 in the endoplasmic reticulum. KLMA_80208_ERAD2B, no gene assigned.
- KLMA_80208_misf_G1 → KLMA_80208_misf_G2 in the endoplasmic reticulum. KLMA_80208_ER no real function3, no gene assigned.
- KLMA_80208_misf_G2 → KLMA_80208_misf_G3 in the endoplasmic reticulum. KLMA_80208_ER no real function4, no gene assigned.
- KLMA_80208_misf_G3 → KLMA_80208_misf_G4 in the endoplasmic reticulum. KLMA 80208 GPImisfoldII, no gene assigned.
- KLMA_80208_misf_G4 → KLMA_80208_misf_G5 in the endoplasmic reticulum. KLMA_80208_Survaliancecplx formation of misfoled protein_Yos9p_Hrd3p_Hrd1p_Usa1p_Der1p, no gene assigned.
- KLMA 80208 misf G6 → KLMA 80208 misfolding in the cytoplasm. KLMA 80208 ERAD sec Dsk2p Rad23p Uba1p complex, no gene assigned.
- KLMA 80208 misfolding → KLMA 80208 subunit in the cytoplasm. KLMA_80208_degradation_misfolding_c, no gene assigned.
- 721 ATP + 721 H2O + KLMA 80208 subunit → 721 H+ + 721 ADP + 721 phosphate + 48 L-glycine + 25 L-serine + 42 L-glutamate + 15 L-glutamine + 39 L-aspartate + 32 L-alanine + 22 L-asparagine + 19 L-arginine + 36 L-threonine + 3 L-cysteine + 12 L-tryptophan + 15 L-methionine + 49 L-leucine + 19 L-valine + 34 L-isoleucine + 41 L-lysine + 35 L-proline + 13 L-histidine + 29 L-phenylalanine + 28 L-tyrosine in the cytoplasm. r_KLMA_80208_subunit_degradation, no gene assigned.
- KLMA_80208_misf → KLMA_80208_misf2 in the endoplasmic reticulum. KLMA_80208_cycle_accumulation, no gene assigned.
- KLMA_80208[Golgi] → KLMA 80208 mature[Golgi] in the Golgi. KLMA_80208 Mature, no gene assigned.
- KLMA 80221 peptide → KLMA 80221 folding in the mitochondrion. KLMA_80221 folding into m, no gene assigned.
- KLMA 80221 folding → KLMA 80221 misfolding in the mitochondrion. KLMA_80221 Misfolding, no gene assigned.
- KLMA 80221 misfolding → KLMA 80221 subunit in the mitochondrion. KLMA_80221 Misfolding, no gene assigned.
- KLMA_80225_OG_M1_misf → KLMA_80225_OG_M1_misf_G1 in the endoplasmic reticulum. KLMA 80225 OG M1 ERAD2B, no gene assigned.
- KLMA_80225_OG_M1_misf_G1 → KLMA_80225_OG_M1_misf_G2 in the endoplasmic reticulum. KLMA_80225_OG_M1_ER no real function3, no gene assigned.
- KLMA_80225_OG_M1_misf_G2 → KLMA_80225_OG_M1_misf_G3 in the endoplasmic reticulum. KLMA_80225_OG_M1_ER no real function4, no gene assigned.
- KLMA_80225_OG_M1_misf_G3 → KLMA_80225_OG_M1_misf_G4 in the endoplasmic reticulum. KLMA 80225 OG M1 GPImisfoldII, no gene assigned.
- KLMA_80225_OG_M1_misf_G4 → KLMA_80225_OG_M1_misf_G5 in the endoplasmic reticulum. KLMA_80225_OG_M1_Survaliancecplx formation of misfoled protein_Yos9p_Hrd3p_Hrd1p_Usa1p_Der1p, no gene assigned.
- KLMA 80225 misfolding → KLMA 80225 subunit in the cytoplasm. KLMA_80225_degradation_misfolding_c, no gene assigned.
- 694 ATP + 694 H2O + KLMA 80225 subunit → 694 H+ + 694 ADP + 694 phosphate + 46 L-glycine + 25 L-serine + 42 L-glutamate + 15 L-glutamine + 37 L-aspartate + 31 L-alanine + 20 L-asparagine + 19 L-arginine + 35 L-threonine + 3 L-cysteine + 12 L-tryptophan + 14 L-methionine + 47 L-leucine + 17 L-valine + 33 L-isoleucine + 37 L-lysine + 33 L-proline + 13 L-histidine + 28 L-phenylalanine + 28 L-tyrosine in the cytoplasm. r_KLMA_80225_subunit_degradation, no gene assigned.
- KLMA_80225_OG_M1_misf → KLMA_80225_OG_M1_misf2 in the endoplasmic reticulum. KLMA 80225 OG M1 cycle accumulation, no gene assigned.
- 3 GDP-alpha-D-mannose[Golgi] + KLMA 80225 OG M1[Golgi] → 3 GDP[Golgi] + KLMA 80225 OG M1 GOG G1[Golgi] in the Golgi. KLMA 80225 OG M1 GLOG Golgi O linked manosylation I sec Kre2p ktr1p ktr3p complex, no gene assigned.
- 2 GDP-alpha-D-mannose[Golgi] + KLMA 80225 OG M1 GOG G1[Golgi] → 2 GDP[Golgi] + KLMA 80225 OG M1 GOG G2[Golgi] in the Golgi. KLMA 80225 OG M1 GLOG Golgi O linked manosylation II sec Mnn1p complex, no gene assigned.
- KLMA 80225 OG M1 GOG G2[Golgi] → KLMA 80225 OG M1 GOG G2 mature[Golgi] in the Golgi. KLMA_80225_OG_M1_GOG_G2 Mature, no gene assigned.
- KLMA 80225 OG M1 GOG G2 mature[Golgi] → KLMA 80225 folding[Golgi] in the Golgi. KLMA 80225 OG M1 GOG G2 mature transportFromGolgiToOthercompartment, no gene assigned.
- KLMA_80229_M9_misf → KLMA_80229_M9_misf_G1 in the endoplasmic reticulum. KLMA 80229 M9 ERAD2B, no gene assigned.
- KLMA_80229_M9_misf_G3 → KLMA_80229_M9_misf_G4 in the endoplasmic reticulum. KLMA 80229 M9 GPImisfoldII, no gene assigned.
- KLMA_80229_M9_misf_G4 → KLMA_80229_M9_misf_G5 in the endoplasmic reticulum. KLMA 80229 M9 sec Cue1p Ubc6p Ubc7p Hrd1p Hrd3p Der1p complex, no gene assigned.
- KLMA_80229_M9_misf_G4 → KLMA_80229_M9_misf_G5 in the endoplasmic reticulum. KLMA 80229 M9 ERADM2 sec Cue1p Ubc6p Ubc7p Doa10p complex, no gene assigned.
- KLMA 80229 misfolding → KLMA 80229 subunit in the cytoplasm. KLMA_80229_degradation_misfolding_c, no gene assigned.
- 133 ATP + 133 H2O + KLMA 80229 subunit → 133 H+ + 133 ADP + 133 phosphate + 5 L-glycine + 8 L-serine + L-glutamate + 5 L-glutamine + 2 L-aspartate + 6 L-alanine + 7 L-asparagine + 3 L-arginine + 2 L-threonine + L-cysteine + L-methionine + 18 L-leucine + 11 L-valine + 8 L-isoleucine + 5 L-lysine + 3 L-proline + 2 L-histidine + 14 L-phenylalanine + 2 L-tyrosine in the cytoplasm. r_KLMA_80229_subunit_degradation, no gene assigned.
- KLMA_80229_M9_misf → KLMA_80229_M9_misf2 in the endoplasmic reticulum. KLMA 80229 M9 cycle accumulation, no gene assigned.
- GDP-alpha-D-mannose[Golgi] + KLMA 80229 M8[Golgi] → GDP[Golgi] + KLMA 80229 M8 GNG G1[Golgi] in the Golgi. KLMA 80229 M8 GLNG Golgi N linked glycosylation I sec Och1p complex, no gene assigned.
- GDP-alpha-D-mannose[Golgi] + KLMA 80229 M8 GNG G1[Golgi] → GDP[Golgi] + KLMA 80229 M8 GNG G2[Golgi] in the Golgi. KLMA 80229 M8 GLNG Golgi N linked glycosylation II sec MPOLI complex, no gene assigned.
- 7.8 GDP-alpha-D-mannose[Golgi] + KLMA 80229 M8 GNG G2[Golgi] → 7.8 GDP[Golgi] + KLMA 80229 M8 GNG G3[Golgi] in the Golgi. KLMA 80229 M8 GLNG Golgi N linked glycosylation III sec MPoLII complex, no gene assigned.
- GDP-alpha-D-mannose[Golgi] + KLMA 80229 M8 GNG G3[Golgi] → GDP[Golgi] + KLMA 80229 M8 GNG G4[Golgi] in the Golgi. KLMA 80229 M8 GLNG Golgi N linked glycosylation II sec Mnn1p Mnn2p Mnn5p complex, no gene assigned.
- KLMA 80229 M8 GNG G4[Golgi] → KLMA 80229 M8 GNG G4 mature[Golgi] in the Golgi. KLMA_80229_M8_GNG_G4 Mature, no gene assigned.
- KLMA_80233_peptide → KLMA_80233_folding in the vacuolar membrane. KLMA_80233 folding into vm, no gene assigned.
- KLMA_80233_folding → KLMA_80233_misfolding in the vacuolar membrane. KLMA_80233 Misfolding, no gene assigned.
- KLMA_80233_misfolding → KLMA_80233_subunit in the vacuolar membrane. KLMA_80233 Misfolding, no gene assigned.
- KLMA_80235_GPI_G6_misf → KLMA_80235_GPI_G6_misf_G1 in the endoplasmic reticulum. KLMA 80235 GPI G6 ERAD2B, no gene assigned.
- KLMA_80235_GPI_G6_misf_G1 → KLMA_80235_GPI_G6_misf_G2 in the endoplasmic reticulum. KLMA_80235_GPI_G6_ER no real function3, no gene assigned.
- KLMA_80235_GPI_G6_misf_G2 → KLMA_80235_GPI_G6_misf_G3 in the endoplasmic reticulum. KLMA_80235_GPI_G6_ER no real function4, no gene assigned.
- KLMA_80235_GPI_G6_misf_G4 → KLMA_80235_GPI_G6_misf_G5 in the endoplasmic reticulum. KLMA_80235_GPI_G6_Survaliancecplx formation of misfoled protein_Yos9p_Hrd3p_Hrd1p_Usa1p_Der1p, no gene assigned.
- KLMA 80235 GPI G6 misf G6 → KLMA 80235 misfolding in the cytoplasm. KLMA 80235 GPI G6 ERAD sec Dsk2p Rad23p Uba1p complex, no gene assigned.
- KLMA 80235 misfolding → KLMA 80235 subunit in the cytoplasm. KLMA_80235_degradation_misfolding_c, no gene assigned.
- 339 ATP + 339 H2O + KLMA 80235 subunit → 339 H+ + 339 ADP + 339 phosphate + 7 L-glycine + 19 L-serine + 27 L-glutamate + 25 L-glutamine + 14 L-aspartate + 14 L-alanine + 18 L-asparagine + 13 L-arginine + 17 L-threonine + L-cysteine + 5 L-methionine + 23 L-leucine + 15 L-valine + 24 L-isoleucine + 16 L-lysine + 5 L-proline + 9 L-histidine + 5 L-phenylalanine + 5 L-tyrosine in the cytoplasm. r_KLMA_80235_subunit_degradation, no gene assigned.
- KLMA_80235_GPI_G6_misf → KLMA_80235_GPI_G6_misf2 in the endoplasmic reticulum. KLMA 80235 GPI G6 cycle accumulation, no gene assigned.
- KLMA 80235 GPI G6[Golgi] → KLMA 80235 GPI G6 mature[Golgi] in the Golgi. KLMA_80235_GPI_G6 Mature, no gene assigned.
- KLMA_80238_misf → KLMA_80238_misf_G1 in the endoplasmic reticulum. KLMA_80238_ERAD2B, no gene assigned.
- KLMA_80238_misf_G1 → KLMA_80238_misf_G2 in the endoplasmic reticulum. KLMA_80238_ER no real function3, no gene assigned.
- KLMA_80238_misf_G2 → KLMA_80238_misf_G3 in the endoplasmic reticulum. KLMA_80238_ER no real function4, no gene assigned.
- KLMA_80238_misf_G3 → KLMA_80238_misf_G4 in the endoplasmic reticulum. KLMA 80238 GPImisfoldII, no gene assigned.
- KLMA_80238_misf_G4 → KLMA_80238_misf_G5 in the endoplasmic reticulum. KLMA_80238_Survaliancecplx formation of misfoled protein_Yos9p_Hrd3p_Hrd1p_Usa1p_Der1p, no gene assigned.
- KLMA 80238 misf G6 → KLMA 80238 misfolding in the cytoplasm. KLMA 80238 ERAD sec Dsk2p Rad23p Uba1p complex, no gene assigned.
- KLMA 80238 misfolding → KLMA 80238 subunit in the cytoplasm. KLMA_80238_degradation_misfolding_c, no gene assigned.
- 373 ATP + 373 H2O + KLMA 80238 subunit → 373 H+ + 373 ADP + 373 phosphate + 20 L-glycine + 21 L-serine + 17 L-glutamate + 11 L-glutamine + 25 L-aspartate + 15 L-alanine + 15 L-asparagine + 11 L-arginine + 14 L-threonine + 5 L-cysteine + 7 L-tryptophan + 7 L-methionine + 18 L-leucine + 17 L-valine + 10 L-isoleucine + 21 L-lysine + 24 L-proline + 7 L-histidine + 14 L-phenylalanine + 9 L-tyrosine in the cytoplasm. r_KLMA_80238_subunit_degradation, no gene assigned.
- KLMA_80238_misf → KLMA_80238_misf2 in the endoplasmic reticulum. KLMA_80238_cycle_accumulation, no gene assigned.
- KLMA_80238[Golgi] → KLMA 80238 mature[Golgi] in the Golgi. KLMA_80238 Mature, no gene assigned.
- KLMA_80273_misf → KLMA_80273_misf_G1 in the endoplasmic reticulum. KLMA_80273_ERAD2B, no gene assigned.
- KLMA_80273_misf_G1 → KLMA_80273_misf_G2 in the endoplasmic reticulum. KLMA_80273_ER no real function3, no gene assigned.
- KLMA_80273_misf_G2 → KLMA_80273_misf_G3 in the endoplasmic reticulum. KLMA_80273_ER no real function4, no gene assigned.
- KLMA_80273_misf_G3 → KLMA_80273_misf_G4 in the endoplasmic reticulum. KLMA 80273 GPImisfoldII, no gene assigned.
- KLMA_80273_misf_G4 → KLMA_80273_misf_G5 in the endoplasmic reticulum. KLMA_80273_Survaliancecplx formation of misfoled protein_Yos9p_Hrd3p_Hrd1p_Usa1p_Der1p, no gene assigned.
- KLMA 80273 misf G6 → KLMA 80273 misfolding in the cytoplasm. KLMA 80273 ERAD sec Dsk2p Rad23p Uba1p complex, no gene assigned.
- KLMA 80273 misfolding → KLMA 80273 subunit in the cytoplasm. KLMA_80273_degradation_misfolding_c, no gene assigned.
- 743 ATP + 743 H2O + KLMA 80273 subunit → 743 H+ + 743 ADP + 743 phosphate + 47 L-glycine + 49 L-serine + 23 L-glutamate + 19 L-glutamine + 23 L-aspartate + 45 L-alanine + 21 L-asparagine + 18 L-arginine + 40 L-threonine + 9 L-cysteine + 7 L-tryptophan + 19 L-methionine + 53 L-leucine + 40 L-valine + 49 L-isoleucine + 27 L-lysine + 20 L-proline + 9 L-histidine + 38 L-phenylalanine + 17 L-tyrosine in the cytoplasm. r_KLMA_80273_subunit_degradation, no gene assigned.
- KLMA_80273_misf → KLMA_80273_misf2 in the endoplasmic reticulum. KLMA_80273_cycle_accumulation, no gene assigned.
- KLMA_80273[Golgi] → KLMA 80273 mature[Golgi] in the Golgi. KLMA_80273 Mature, no gene assigned.
- KLMA_80276_M9_misf → KLMA_80276_M9_misf_G1 in the endoplasmic reticulum. KLMA 80276 M9 ERAD2B, no gene assigned.
- KLMA_80276_M9_misf_G3 → KLMA_80276_M9_misf_G4 in the endoplasmic reticulum. KLMA 80276 M9 GPImisfoldII, no gene assigned.
- KLMA_80276_M9_misf_G4 → KLMA_80276_M9_misf_G5 in the endoplasmic reticulum. KLMA_80276_M9_Survaliancecplx formation of misfoled protein_Yos9p_Hrd3p_Hrd1p_Usa1p_Der1p, no gene assigned.
- KLMA 80276 misfolding → KLMA 80276 subunit in the cytoplasm. KLMA_80276_degradation_misfolding_c, no gene assigned.
- 539 ATP + 539 H2O + KLMA 80276 subunit → 539 H+ + 539 ADP + 539 phosphate + 29 L-glycine + 28 L-serine + 18 L-glutamate + 11 L-glutamine + 16 L-aspartate + 16 L-alanine + 18 L-asparagine + 14 L-arginine + 22 L-threonine + 10 L-cysteine + 11 L-tryptophan + 10 L-methionine + 67 L-leucine + 19 L-valine + 30 L-isoleucine + 20 L-lysine + 18 L-proline + 8 L-histidine + 23 L-phenylalanine + 28 L-tyrosine in the cytoplasm. r_KLMA_80276_subunit_degradation, no gene assigned.
- KLMA_80276_M9_misf → KLMA_80276_M9_misf2 in the endoplasmic reticulum. KLMA 80276 M9 cycle accumulation, no gene assigned.
- 3 GDP-alpha-D-mannose[Golgi] + KLMA 80276 M8[Golgi] → 3 GDP[Golgi] + KLMA 80276 M8 GNG G1[Golgi] in the Golgi. KLMA 80276 M8 GLNG Golgi N linked glycosylation I sec Och1p complex, no gene assigned.
- 3 GDP-alpha-D-mannose[Golgi] + KLMA 80276 M8 GNG G1[Golgi] → 3 GDP[Golgi] + KLMA 80276 M8 GNG G2[Golgi] in the Golgi. KLMA 80276 M8 GLNG Golgi N linked glycosylation II sec MPOLI complex, no gene assigned.
- 23.4 GDP-alpha-D-mannose[Golgi] + KLMA 80276 M8 GNG G2[Golgi] → 23.4 GDP[Golgi] + KLMA 80276 M8 GNG G3[Golgi] in the Golgi. KLMA 80276 M8 GLNG Golgi N linked glycosylation III sec MPoLII complex, no gene assigned.
- 3 GDP-alpha-D-mannose[Golgi] + KLMA 80276 M8 GNG G3[Golgi] → 3 GDP[Golgi] + KLMA 80276 M8 GNG G4[Golgi] in the Golgi. KLMA 80276 M8 GLNG Golgi N linked glycosylation II sec Mnn1p Mnn2p Mnn5p complex, no gene assigned.
- KLMA 80276 M8 GNG G4[Golgi] → KLMA 80276 M8 GNG G4 mature[Golgi] in the Golgi. KLMA_80276_M8_GNG_G4 Mature, no gene assigned.
- KLMA_80292_M9_misf → KLMA_80292_M9_misf_G1 in the endoplasmic reticulum. KLMA 80292 M9 ERAD2B, no gene assigned.
- KLMA_80292_M9_misf_G3 → KLMA_80292_M9_misf_G4 in the endoplasmic reticulum. KLMA 80292 M9 GPImisfoldII, no gene assigned.
- KLMA_80292_M9_misf_G4 → KLMA_80292_M9_misf_G5 in the endoplasmic reticulum. KLMA 80292 M9 sec Cue1p Ubc6p Ubc7p Hrd1p Hrd3p Der1p complex, no gene assigned.
- KLMA_80292_M9_misf_G4 → KLMA_80292_M9_misf_G5 in the endoplasmic reticulum. KLMA 80292 M9 ERADM2 sec Cue1p Ubc6p Ubc7p Doa10p complex, no gene assigned.
- KLMA 80292 misfolding → KLMA 80292 subunit in the cytoplasm. KLMA_80292_degradation_misfolding_c, no gene assigned.
- 642 ATP + 642 H2O + KLMA 80292 subunit → 642 H+ + 642 ADP + 642 phosphate + 29 L-glycine + 35 L-serine + 25 L-glutamate + 19 L-glutamine + 26 L-aspartate + 29 L-alanine + 12 L-asparagine + 21 L-arginine + 21 L-threonine + 7 L-cysteine + 14 L-tryptophan + 11 L-methionine + 52 L-leucine + 44 L-valine + 33 L-isoleucine + 35 L-lysine + 24 L-proline + 11 L-histidine + 24 L-phenylalanine + 23 L-tyrosine in the cytoplasm. r_KLMA_80292_subunit_degradation, no gene assigned.
- KLMA_80292_M9_misf → KLMA_80292_M9_misf2 in the endoplasmic reticulum. KLMA 80292 M9 cycle accumulation, no gene assigned.
- GDP-alpha-D-mannose[Golgi] + KLMA 80292 M8[Golgi] → GDP[Golgi] + KLMA 80292 M8 GNG G1[Golgi] in the Golgi. KLMA 80292 M8 GLNG Golgi N linked glycosylation I sec Och1p complex, no gene assigned.
- GDP-alpha-D-mannose[Golgi] + KLMA 80292 M8 GNG G1[Golgi] → GDP[Golgi] + KLMA 80292 M8 GNG G2[Golgi] in the Golgi. KLMA 80292 M8 GLNG Golgi N linked glycosylation II sec MPOLI complex, no gene assigned.
- 7.8 GDP-alpha-D-mannose[Golgi] + KLMA 80292 M8 GNG G2[Golgi] → 7.8 GDP[Golgi] + KLMA 80292 M8 GNG G3[Golgi] in the Golgi. KLMA 80292 M8 GLNG Golgi N linked glycosylation III sec MPoLII complex, no gene assigned.
- GDP-alpha-D-mannose[Golgi] + KLMA 80292 M8 GNG G3[Golgi] → GDP[Golgi] + KLMA 80292 M8 GNG G4[Golgi] in the Golgi. KLMA 80292 M8 GLNG Golgi N linked glycosylation II sec Mnn1p Mnn2p Mnn5p complex, no gene assigned.
- KLMA 80292 M8 GNG G4[Golgi] → KLMA 80292 M8 GNG G4 mature[Golgi] in the Golgi. KLMA_80292_M8_GNG_G4 Mature, no gene assigned.
- KLMA_80292_mature → KLMA_80292_folding in the endoplasmic reticulum. KLMA_80292_M8_GNG_G4_mature_GLER3_final demand, no gene assigned.
- KLMA 80296 peptide → KLMA 80296 folding in the mitochondrion. KLMA_80296 folding into m, no gene assigned.
- KLMA 80296 folding → KLMA 80296 misfolding in the mitochondrion. KLMA_80296 Misfolding, no gene assigned.
- KLMA 80296 misfolding → KLMA 80296 subunit in the mitochondrion. KLMA_80296 Misfolding, no gene assigned.
- KLMA_80322_OG_M1_misf → KLMA_80322_OG_M1_misf_G1 in the endoplasmic reticulum. KLMA 80322 OG M1 ERAD2B, no gene assigned.
- KLMA_80322_OG_M1_misf_G1 → KLMA_80322_OG_M1_misf_G2 in the endoplasmic reticulum. KLMA_80322_OG_M1_ER no real function3, no gene assigned.
- KLMA_80322_OG_M1_misf_G2 → KLMA_80322_OG_M1_misf_G3 in the endoplasmic reticulum. KLMA_80322_OG_M1_ER no real function4, no gene assigned.
- KLMA_80322_OG_M1_misf_G3 → KLMA_80322_OG_M1_misf_G4 in the endoplasmic reticulum. KLMA 80322 OG M1 GPImisfoldII, no gene assigned.
- KLMA_80322_OG_M1_misf_G4 → KLMA_80322_OG_M1_misf_G5 in the endoplasmic reticulum. KLMA_80322_OG_M1_Survaliancecplx formation of misfoled protein_Yos9p_Hrd3p_Hrd1p_Usa1p_Der1p, no gene assigned.
- KLMA 80322 misfolding → KLMA 80322 subunit in the cytoplasm. KLMA_80322_degradation_misfolding_c, no gene assigned.
- 53 ATP + 53 H2O + KLMA 80322 subunit → 53 H+ + 53 ADP + 53 phosphate + 2 L-glycine + 2 L-serine + 5 L-alanine + 2 L-asparagine + 2 L-arginine + 2 L-tryptophan + 3 L-methionine + 4 L-leucine + 3 L-valine + 3 L-isoleucine + 3 L-lysine + 4 L-proline + L-histidine + 3 L-phenylalanine + 3 L-tyrosine in the cytoplasm. r_KLMA_80322_subunit_degradation, no gene assigned.
- KLMA_80322_OG_M1_misf → KLMA_80322_OG_M1_misf2 in the endoplasmic reticulum. KLMA 80322 OG M1 cycle accumulation, no gene assigned.
- 3 GDP-alpha-D-mannose[Golgi] + KLMA 80322 OG M1[Golgi] → 3 GDP[Golgi] + KLMA 80322 OG M1 GOG G1[Golgi] in the Golgi. KLMA 80322 OG M1 GLOG Golgi O linked manosylation I sec Kre2p ktr1p ktr3p complex, no gene assigned.
- 2 GDP-alpha-D-mannose[Golgi] + KLMA 80322 OG M1 GOG G1[Golgi] → 2 GDP[Golgi] + KLMA 80322 OG M1 GOG G2[Golgi] in the Golgi. KLMA 80322 OG M1 GLOG Golgi O linked manosylation II sec Mnn1p complex, no gene assigned.
- KLMA 80322 OG M1 GOG G2[Golgi] → KLMA 80322 OG M1 GOG G2 mature[Golgi] in the Golgi. KLMA_80322_OG_M1_GOG_G2 Mature, no gene assigned.
- KLMA 80336 peptide → KLMA 80336 folding in the mitochondrion. KLMA_80336 folding into m, no gene assigned.
- KLMA 80336 folding → KLMA 80336 misfolding in the mitochondrion. KLMA_80336 Misfolding, no gene assigned.
- KLMA 80336 misfolding → KLMA 80336 subunit in the mitochondrion. KLMA_80336 Misfolding, no gene assigned.
- KLMA_80337_GPI_G6_misf → KLMA_80337_GPI_G6_misf_G1 in the endoplasmic reticulum. KLMA 80337 GPI G6 ERAD2B, no gene assigned.
- KLMA_80337_GPI_G6_misf_G1 → KLMA_80337_GPI_G6_misf_G2 in the endoplasmic reticulum. KLMA_80337_GPI_G6_ER no real function3, no gene assigned.
- KLMA_80337_GPI_G6_misf_G2 → KLMA_80337_GPI_G6_misf_G3 in the endoplasmic reticulum. KLMA_80337_GPI_G6_ER no real function4, no gene assigned.
- KLMA_80337_GPI_G6_misf_G4 → KLMA_80337_GPI_G6_misf_G5 in the endoplasmic reticulum. KLMA 80337 GPI G6 sec Cue1p Ubc6p Ubc7p Hrd1p Hrd3p Der1p complex, no gene assigned.
- KLMA_80337_GPI_G6_misf_G4 → KLMA_80337_GPI_G6_misf_G5 in the endoplasmic reticulum. KLMA 80337 GPI G6 ERADM2 sec Cue1p Ubc6p Ubc7p Doa10p complex, no gene assigned.
- KLMA 80337 GPI G6 misf G6 → KLMA 80337 misfolding in the cytoplasm. KLMA 80337 GPI G6 ERAD sec Dsk2p Rad23p Uba1p complex, no gene assigned.
- KLMA 80337 misfolding → KLMA 80337 subunit in the cytoplasm. KLMA_80337_degradation_misfolding_c, no gene assigned.
- 114 ATP + 114 H2O + KLMA 80337 subunit → 114 H+ + 114 ADP + 114 phosphate + 7 L-glycine + 9 L-serine + 2 L-glutamate + 5 L-glutamine + 3 L-aspartate + 10 L-alanine + 3 L-asparagine + 4 L-arginine + 3 L-threonine + 2 L-methionine + 10 L-leucine + 10 L-valine + 3 L-isoleucine + 8 L-lysine + 3 L-proline + L-histidine + 5 L-phenylalanine + L-tyrosine in the cytoplasm. r_KLMA_80337_subunit_degradation, no gene assigned.
- KLMA_80337_GPI_G6_misf → KLMA_80337_GPI_G6_misf2 in the endoplasmic reticulum. KLMA 80337 GPI G6 cycle accumulation, no gene assigned.
- KLMA 80337 GPI G6[Golgi] → KLMA 80337 GPI G6 mature[Golgi] in the Golgi. KLMA_80337_GPI_G6 Mature, no gene assigned.
- KLMA 80375 peptide → KLMA 80375 folding in the mitochondrion. KLMA_80375 folding into m, no gene assigned.
- KLMA 80375 folding → KLMA 80375 misfolding in the mitochondrion. KLMA_80375 Misfolding, no gene assigned.
- KLMA 80375 misfolding → KLMA 80375 subunit in the mitochondrion. KLMA_80375 Misfolding, no gene assigned.
- KLMA_80379_M9_misf → KLMA_80379_M9_misf_G1 in the endoplasmic reticulum. KLMA 80379 M9 ERAD2B, no gene assigned.
- KLMA_80379_M9_misf_G3 → KLMA_80379_M9_misf_G4 in the endoplasmic reticulum. KLMA 80379 M9 GPImisfoldII, no gene assigned.
- KLMA_80379_M9_misf_G4 → KLMA_80379_M9_misf_G5 in the endoplasmic reticulum. KLMA 80379 M9 sec Cue1p Ubc6p Ubc7p Hrd1p Hrd3p Der1p complex, no gene assigned.
- KLMA_80379_M9_misf_G4 → KLMA_80379_M9_misf_G5 in the endoplasmic reticulum. KLMA 80379 M9 ERADM2 sec Cue1p Ubc6p Ubc7p Doa10p complex, no gene assigned.
- KLMA 80379 misfolding → KLMA 80379 subunit in the cytoplasm. KLMA_80379_degradation_misfolding_c, no gene assigned.
- 582 ATP + 582 H2O + KLMA 80379 subunit → 582 H+ + 582 ADP + 582 phosphate + 13 L-glycine + 30 L-serine + 18 L-glutamate + 13 L-glutamine + 10 L-aspartate + 32 L-alanine + 18 L-asparagine + 16 L-arginine + 25 L-threonine + 8 L-cysteine + 13 L-tryptophan + 16 L-methionine + 56 L-leucine + 45 L-valine + 29 L-isoleucine + 20 L-lysine + 23 L-proline + 10 L-histidine + 28 L-phenylalanine + 26 L-tyrosine in the cytoplasm. r_KLMA_80379_subunit_degradation, no gene assigned.
- KLMA_80379_M9_misf → KLMA_80379_M9_misf2 in the endoplasmic reticulum. KLMA 80379 M9 cycle accumulation, no gene assigned.
- GDP-alpha-D-mannose[Golgi] + KLMA 80379 M8[Golgi] → GDP[Golgi] + KLMA 80379 M8 GNG G1[Golgi] in the Golgi. KLMA 80379 M8 GLNG Golgi N linked glycosylation I sec Och1p complex, no gene assigned.
- GDP-alpha-D-mannose[Golgi] + KLMA 80379 M8 GNG G1[Golgi] → GDP[Golgi] + KLMA 80379 M8 GNG G2[Golgi] in the Golgi. KLMA 80379 M8 GLNG Golgi N linked glycosylation II sec MPOLI complex, no gene assigned.
- 7.8 GDP-alpha-D-mannose[Golgi] + KLMA 80379 M8 GNG G2[Golgi] → 7.8 GDP[Golgi] + KLMA 80379 M8 GNG G3[Golgi] in the Golgi. KLMA 80379 M8 GLNG Golgi N linked glycosylation III sec MPoLII complex, no gene assigned.
- GDP-alpha-D-mannose[Golgi] + KLMA 80379 M8 GNG G3[Golgi] → GDP[Golgi] + KLMA 80379 M8 GNG G4[Golgi] in the Golgi. KLMA 80379 M8 GLNG Golgi N linked glycosylation II sec Mnn1p Mnn2p Mnn5p complex, no gene assigned.
- KLMA 80379 M8 GNG G4[Golgi] → KLMA 80379 M8 GNG G4 mature[Golgi] in the Golgi. KLMA_80379_M8_GNG_G4 Mature, no gene assigned.
- KLMA_80389_misf → KLMA_80389_misf_G1 in the endoplasmic reticulum. KLMA_80389_ERAD2B, no gene assigned.
- KLMA_80389_misf_G1 → KLMA_80389_misf_G2 in the endoplasmic reticulum. KLMA_80389_ER no real function3, no gene assigned.
- KLMA_80389_misf_G2 → KLMA_80389_misf_G3 in the endoplasmic reticulum. KLMA_80389_ER no real function4, no gene assigned.
- KLMA_80389_misf_G3 → KLMA_80389_misf_G4 in the endoplasmic reticulum. KLMA 80389 GPImisfoldII, no gene assigned.
- KLMA_80389_misf_G4 → KLMA_80389_misf_G5 in the endoplasmic reticulum. KLMA_80389_Survaliancecplx formation of misfoled protein_Yos9p_Hrd3p_Hrd1p_Usa1p_Der1p, no gene assigned.
- KLMA 80389 misf G6 → KLMA 80389 misfolding in the cytoplasm. KLMA 80389 ERAD sec Dsk2p Rad23p Uba1p complex, no gene assigned.
- KLMA 80389 misfolding → KLMA 80389 subunit in the cytoplasm. KLMA_80389_degradation_misfolding_c, no gene assigned.
- 733 ATP + 733 H2O + KLMA 80389 subunit → 733 H+ + 733 ADP + 733 phosphate + 43 L-glycine + 40 L-serine + 22 L-glutamate + 12 L-glutamine + 16 L-aspartate + 43 L-alanine + 30 L-asparagine + 14 L-arginine + 43 L-threonine + 15 L-cysteine + 8 L-tryptophan + 22 L-methionine + 55 L-leucine + 34 L-valine + 46 L-isoleucine + 30 L-lysine + 18 L-proline + 6 L-histidine + 49 L-phenylalanine + 19 L-tyrosine in the cytoplasm. r_KLMA_80389_subunit_degradation, no gene assigned.
- KLMA_80389_misf → KLMA_80389_misf2 in the endoplasmic reticulum. KLMA_80389_cycle_accumulation, no gene assigned.
- KLMA_80389[Golgi] → KLMA 80389 mature[Golgi] in the Golgi. KLMA_80389 Mature, no gene assigned.
- KLMA 80395 peptide → KLMA 80395 folding in the mitochondrion. KLMA_80395 folding into m, no gene assigned.
- KLMA 80395 folding → KLMA 80395 misfolding in the mitochondrion. KLMA_80395 Misfolding, no gene assigned.
- KLMA 80395 misfolding → KLMA 80395 subunit in the mitochondrion. KLMA_80395 Misfolding, no gene assigned.
- KLMA_80408_peptide → KLMA_80408_folding in the mitochondrial membrane. KLMA_80408 folding into mm, no gene assigned.
- KLMA_80408_folding → KLMA_80408_misfolding in the mitochondrial membrane. KLMA_80408 Misfolding, no gene assigned.
- KLMA_80408_misfolding → KLMA_80408_subunit in the mitochondrial membrane. KLMA_80408 Misfolding, no gene assigned.
- KLMA_80411_misf → KLMA_80411_misf_G1 in the endoplasmic reticulum. KLMA_80411_ERAD2B, no gene assigned.
- KLMA_80411_misf_G1 → KLMA_80411_misf_G2 in the endoplasmic reticulum. KLMA_80411_ER no real function3, no gene assigned.
- KLMA_80411_misf_G2 → KLMA_80411_misf_G3 in the endoplasmic reticulum. KLMA_80411_ER no real function4, no gene assigned.
- KLMA_80411_misf_G3 → KLMA_80411_misf_G4 in the endoplasmic reticulum. KLMA 80411 GPImisfoldII, no gene assigned.
- KLMA_80411_misf_G4 → KLMA_80411_misf_G5 in the endoplasmic reticulum. KLMA_80411_Survaliancecplx formation of misfoled protein_Yos9p_Hrd3p_Hrd1p_Usa1p_Der1p, no gene assigned.
- KLMA 80411 misf G6 → KLMA 80411 misfolding in the cytoplasm. KLMA 80411 ERAD sec Dsk2p Rad23p Uba1p complex, no gene assigned.
- KLMA 80411 misfolding → KLMA 80411 subunit in the cytoplasm. KLMA_80411_degradation_misfolding_c, no gene assigned.
- 743 ATP + 743 H2O + KLMA 80411 subunit → 743 H+ + 743 ADP + 743 phosphate + 40 L-glycine + 55 L-serine + 24 L-glutamate + 28 L-glutamine + 24 L-aspartate + 31 L-alanine + 41 L-asparagine + 21 L-arginine + 38 L-threonine + 4 L-cysteine + 9 L-tryptophan + 23 L-methionine + 40 L-leucine + 40 L-valine + 29 L-isoleucine + 19 L-lysine + 34 L-proline + 14 L-histidine + 32 L-phenylalanine + 27 L-tyrosine in the cytoplasm. r_KLMA_80411_subunit_degradation, no gene assigned.